# Nitrogen cycle - Serratia sp. Tan611
KEGG pathway sert01310
Organism: Serratia sp. Tan611 (Prokaryotes > Bacteria > Enterobacteria > Serratia)
Genes are placed on KEGG's reference pathway by orthology. The organism may not use every step.
Only part of this genome's gene assignments is listed here.
Class: Pathway map

This map is essentially the same as map00910 Nitrogen metabolism, but an emphasis here is how chemical compounds are transformed as a biogeochemical cycle and how different microorganisms are involved in specific transformation processes represented by KEGG module M numbers. They include: nitrogen fixation of converting atmospheric nitrogen to ammonia by diazotrophs, such as Rhizobium and Klebsiella, nitrification or oxidation of ammonia to nitrite and nitrate by denitrifying bacteria, such as Nitrosospira, denitrification or reduction of nitrate ultimately to molecular nitrogen by denitrifying bacteria, such as Pseudomonas, dissimilatory nitrate reduction from nitrate to ammonia by many bacteria including Enterobacteria, and annamox or anaerobic ammonium oxidation for conversion of nitrite and ammonium ion directly to molecular nitrogen by certain Planctomycetota. In the nitrogen cycle, eukaryotes are involved only in the energy-consuming assimilatory nitrate reduction. More details of organism groups responsible for each transformation step can be viewed from Taxonomy mapping.

Dissimilatory nitrate reduction, nitrate => ammonia (module M00530, complete in this genome)
1) Nitrate => Nitrite. Nitrite + Acceptor + H2O <=> Nitrate + Reduced acceptor (R00798, EC 1.7.99.-). Catalysed by nitrate reductase / nitrite oxidoreductase, alpha subunit: narG (TAN611_2855), narZ (TAN611_4257); nitrate reductase / nitrite oxidoreductase, beta subunit: narH (TAN611_2854), narY (TAN611_4258); nitrate reductase gamma subunit: narI (TAN611_2852), narV (TAN611_4260); nitrate reductase (cytochrome): napA (TAN611_3467); nitrate reductase (cytochrome), electron transfer subunit: napB (TAN611_3464). Alternatively: Nitrate + Hydroquinone <=> Nitrite + Quinone + H2O (R09497, EC 1.7.5.1). Catalysed by nitrate reductase / nitrite oxidoreductase, alpha subunit: narG, narZ; nitrate reductase / nitrite oxidoreductase, beta subunit: narH, narY; nitrate reductase gamma subunit: narI, narV. Alternatively: 2 Ferrocytochrome + Nitrate <=> 2 Ferricytochrome + Nitrite + H2O (R03071, EC 1.9.6.1). Catalysed by nitrate reductase (cytochrome): napA.
2) Nitrite => Ammonia. Ammonia + 3 NAD+ + 2 H2O <=> Nitrite + 3 NADH + 3 H+ (R00787, EC 1.7.1.15, 1.7.1.4). Catalysed by nitrite reductase [NAD(P)H]: bedA (TAN611_2876); nitrite reductase (NADH) large subunit: nirB (TAN611_4519); nitrite reductase (NADH) small subunit: nirD (TAN611_4520).

Modules complete in this genome
- Assimilatory nitrate reduction, nitrate => ammonia (M00531)
- Dissimilatory nitrate reduction, nitrate => ammonia (M00530)
